# Fatty acid metabolism - Opisthocomus hoazin (hoatzin) (part 1 of 2)
KEGG pathway oha01212
Organism: Opisthocomus hoazin (hoatzin) (Eukaryotes > Animals > Birds > other Neoaves)
Genes are placed on KEGG's reference pathway by orthology. The organism may not use every step.
Class: Pathway map

[Fatty acid biosynthesis, elongation (module M00083, complete in this genome)]
Step 1: Acetyl-[acyl-carrier protein] + Malonyl-[acyl-carrier protein] => Acetoacetyl-[acp]. Acetyl-[acyl-carrier protein] + Malonyl-[acyl-carrier protein] <=> Acetoacetyl-[acp] + CO2 + Acyl-carrier protein (R04355, EC 2.3.1.179, 2.3.1.85). Catalysed by fatty acid synthase, animal type: FASN (104327647); 3-oxoacyl-[acyl-carrier-protein] synthase II: OXSM (104333304).
Step 2: Acetoacetyl-[acp] => (3R)-3-Hydroxybutanoyl-[acyl-carrier protein]. (3R)-3-Hydroxybutanoyl-[acyl-carrier protein] + NADP+ <=> Acetoacetyl-[acp] + NADPH + H+ (R04533, EC 2.3.1.85, 1.1.1.-). Catalysed by fatty acid synthase, animal type: FASN; carbonyl reductase 4 / 3-oxoacyl-[acyl-carrier protein] reductase beta subunit: CBR4 (104334800).
Step 3: (3R)-3-Hydroxybutanoyl-[acyl-carrier protein] => But-2-enoyl-[acyl-carrier protein]. (3R)-3-Hydroxybutanoyl-[acyl-carrier protein] <=> But-2-enoyl-[acyl-carrier protein] + H2O (R04428, EC 2.3.1.85). Catalysed by fatty acid synthase, animal type: FASN.
Step 4: But-2-enoyl-[acyl-carrier protein] => Butyryl-[acp]. Butyryl-[acp] + NADP+ <=> But-2-enoyl-[acyl-carrier protein] + NADPH + H+ (R04430, EC 2.3.1.85, 1.3.1.-). Catalysed by fatty acid synthase, animal type: FASN; mitochondrial enoyl-[acyl-carrier protein] reductase / trans-2-enoyl-CoA reductase: MECR (104334247).
Step 5: Butyryl-[acp] + Malonyl-[acyl-carrier protein] => 3-Oxohexanoyl-[acp]. Butyryl-[acp] + Malonyl-[acyl-carrier protein] <=> 3-Oxohexanoyl-[acp] + CO2 + Acyl-carrier protein (R04952, EC 2.3.1.179, 2.3.1.85). Catalysed by fatty acid synthase, animal type: FASN; 3-oxoacyl-[acyl-carrier-protein] synthase II: OXSM.
Step 6: 3-Oxohexanoyl-[acp] => (3R)-3-Hydroxyhexanoyl-[acyl-carrier protein]. (3R)-3-Hydroxyhexanoyl-[acyl-carrier protein] + NADP+ <=> 3-Oxohexanoyl-[acp] + NADPH + H+ (R04953, EC 2.3.1.85, 1.1.1.-). Catalysed by fatty acid synthase, animal type: FASN; carbonyl reductase 4 / 3-oxoacyl-[acyl-carrier protein] reductase beta subunit: CBR4.
Step 7: (3R)-3-Hydroxyhexanoyl-[acyl-carrier protein] => trans-Hex-2-enoyl-[acp]. (3R)-3-Hydroxyhexanoyl-[acyl-carrier protein] <=> trans-Hex-2-enoyl-[acp] + H2O (R04954, EC 2.3.1.85). Catalysed by fatty acid synthase, animal type: FASN.
Step 8: trans-Hex-2-enoyl-[acp] => Hexanoyl-[acp]. Hexanoyl-[acp] + NADP+ <=> trans-Hex-2-enoyl-[acp] + NADPH + H+ (R04956, EC 2.3.1.85, 1.3.1.-). Catalysed by fatty acid synthase, animal type: FASN; mitochondrial enoyl-[acyl-carrier protein] reductase / trans-2-enoyl-CoA reductase: MECR.
Step 9: Hexanoyl-[acp] + Malonyl-[acyl-carrier protein] => 3-Oxooctanoyl-[acp]. Hexanoyl-[acp] + Malonyl-[acyl-carrier protein] <=> 3-Oxooctanoyl-[acp] + CO2 + Acyl-carrier protein (R04957, EC 2.3.1.179, 2.3.1.85). Catalysed by fatty acid synthase, animal type: FASN; 3-oxoacyl-[acyl-carrier-protein] synthase II: OXSM.
Step 10: 3-Oxooctanoyl-[acp] => (3R)-3-Hydroxyoctanoyl-[acyl-carrier protein]. (3R)-3-Hydroxyoctanoyl-[acyl-carrier protein] + NADP+ <=> 3-Oxooctanoyl-[acp] + NADPH + H+ (R04536, EC 2.3.1.85, 1.1.1.-). Catalysed by fatty acid synthase, animal type: FASN; carbonyl reductase 4 / 3-oxoacyl-[acyl-carrier protein] reductase beta subunit: CBR4.
Step 11: (3R)-3-Hydroxyoctanoyl-[acyl-carrier protein] => trans-Oct-2-enoyl-[acp]. (3R)-3-Hydroxyoctanoyl-[acyl-carrier protein] <=> trans-Oct-2-enoyl-[acp] + H2O (R04537, EC 2.3.1.85). Catalysed by fatty acid synthase, animal type: FASN.
Step 12: trans-Oct-2-enoyl-[acp] => Octanoyl-[acp]. Octanoyl-[acp] + NADP+ <=> trans-Oct-2-enoyl-[acp] + NADPH + H+ (R04959, EC 2.3.1.85, 1.3.1.-). Catalysed by fatty acid synthase, animal type: FASN; mitochondrial enoyl-[acyl-carrier protein] reductase / trans-2-enoyl-CoA reductase: MECR.
Step 13: Octanoyl-[acp] + Malonyl-[acyl-carrier protein] => 3-Oxodecanoyl-[acp]. Octanoyl-[acp] + Malonyl-[acyl-carrier protein] <=> 3-Oxodecanoyl-[acp] + CO2 + Acyl-carrier protein (R04960, EC 2.3.1.179, 2.3.1.85). Catalysed by fatty acid synthase, animal type: FASN; 3-oxoacyl-[acyl-carrier-protein] synthase II: OXSM.
Step 14: 3-Oxodecanoyl-[acp] => (3R)-3-Hydroxydecanoyl-[acyl-carrier protein]. (3R)-3-Hydroxydecanoyl-[acyl-carrier protein] + NADP+ <=> 3-Oxodecanoyl-[acp] + NADPH (R04534, EC 2.3.1.85, 1.1.1.-). Catalysed by fatty acid synthase, animal type: FASN; carbonyl reductase 4 / 3-oxoacyl-[acyl-carrier protein] reductase beta subunit: CBR4.
Step 15: (3R)-3-Hydroxydecanoyl-[acyl-carrier protein] => trans-Dec-2-enoyl-[acp]. (3R)-3-Hydroxydecanoyl-[acyl-carrier protein] <=> trans-Dec-2-enoyl-[acp] + H2O (R04535, EC 2.3.1.85). Catalysed by fatty acid synthase, animal type: FASN.
Step 16: trans-Dec-2-enoyl-[acp] => Decanoyl-[acp]. Decanoyl-[acp] + NADP+ <=> trans-Dec-2-enoyl-[acp] + NADPH + H+ (R04962, EC 2.3.1.85, 1.3.1.-). Catalysed by fatty acid synthase, animal type: FASN; mitochondrial enoyl-[acyl-carrier protein] reductase / trans-2-enoyl-CoA reductase: MECR.
Step 17: Decanoyl-[acp] + Malonyl-[acyl-carrier protein] => 3-Oxododecanoyl-[acp]. Decanoyl-[acp] + Malonyl-[acyl-carrier protein] <=> 3-Oxododecanoyl-[acp] + CO2 + Acyl-carrier protein (R04963, EC 2.3.1.179, 2.3.1.85). Catalysed by fatty acid synthase, animal type: FASN; 3-oxoacyl-[acyl-carrier-protein] synthase II: OXSM.
Step 18: 3-Oxododecanoyl-[acp] => (3R)-3-Hydroxydodecanoyl-[acyl-carrier protein]. (3R)-3-Hydroxydodecanoyl-[acyl-carrier protein] + NADP+ <=> 3-Oxododecanoyl-[acp] + NADPH + H+ (R04964, EC 2.3.1.85, 1.1.1.-). Catalysed by fatty acid synthase, animal type: FASN; carbonyl reductase 4 / 3-oxoacyl-[acyl-carrier protein] reductase beta subunit: CBR4.
Step 19: (3R)-3-Hydroxydodecanoyl-[acyl-carrier protein] => trans-Dodec-2-enoyl-[acp]. (3R)-3-Hydroxydodecanoyl-[acyl-carrier protein] <=> trans-Dodec-2-enoyl-[acp] + H2O (R04965, EC 2.3.1.85). Catalysed by fatty acid synthase, animal type: FASN.
Step 20: trans-Dodec-2-enoyl-[acp] => Dodecanoyl-[acyl-carrier protein]. Dodecanoyl-[acyl-carrier protein] + NADP+ <=> trans-Dodec-2-enoyl-[acp] + NADPH + H+ (R04725, EC 2.3.1.85, 1.3.1.-). Catalysed by fatty acid synthase, animal type: FASN; mitochondrial enoyl-[acyl-carrier protein] reductase / trans-2-enoyl-CoA reductase: MECR.
Step 21: Dodecanoyl-[acyl-carrier protein] + Malonyl-[acyl-carrier protein] => 3-Oxotetradecanoyl-[acp]. Dodecanoyl-[acyl-carrier protein] + Malonyl-[acyl-carrier protein] <=> 3-Oxotetradecanoyl-[acp] + CO2 + Acyl-carrier protein (R04726, EC 2.3.1.179, 2.3.1.85). Catalysed by fatty acid synthase, animal type: FASN; 3-oxoacyl-[acyl-carrier-protein] synthase II: OXSM.
Step 22: 3-Oxotetradecanoyl-[acp] => (3R)-3-Hydroxytetradecanoyl-[acyl-carrier protein]. (3R)-3-Hydroxytetradecanoyl-[acyl-carrier protein] + NADP+ <=> 3-Oxotetradecanoyl-[acp] + NADPH + H+ (R04566, EC 2.3.1.85, 1.1.1.-). Catalysed by fatty acid synthase, animal type: FASN; carbonyl reductase 4 / 3-oxoacyl-[acyl-carrier protein] reductase beta subunit: CBR4.
Step 23: (3R)-3-Hydroxytetradecanoyl-[acyl-carrier protein] => trans-Tetradec-2-enoyl-[acp]. (3R)-3-Hydroxytetradecanoyl-[acyl-carrier protein] <=> trans-Tetradec-2-enoyl-[acp] + H2O (R04568, EC 2.3.1.85). Catalysed by fatty acid synthase, animal type: FASN.
Step 24: trans-Tetradec-2-enoyl-[acp] => Tetradecanoyl-[acp]. Tetradecanoyl-[acp] + NADP+ <=> trans-Tetradec-2-enoyl-[acp] + NADPH + H+ (R04967, EC 2.3.1.85, 1.3.1.-). Catalysed by fatty acid synthase, animal type: FASN; mitochondrial enoyl-[acyl-carrier protein] reductase / trans-2-enoyl-CoA reductase: MECR.
Step 25: Tetradecanoyl-[acp] + Malonyl-[acyl-carrier protein] => 3-Oxohexadecanoyl-[acp]. Tetradecanoyl-[acp] + Malonyl-[acyl-carrier protein] <=> 3-Oxohexadecanoyl-[acp] + CO2 + Acyl-carrier protein (R04968, EC 2.3.1.179, 2.3.1.85). Catalysed by fatty acid synthase, animal type: FASN; 3-oxoacyl-[acyl-carrier-protein] synthase II: OXSM.
Step 26: 3-Oxohexadecanoyl-[acp] => (3R)-3-Hydroxypalmitoyl-[acyl-carrier protein]. (3R)-3-Hydroxypalmitoyl-[acyl-carrier protein] + NADP+ <=> 3-Oxohexadecanoyl-[acp] + NADPH + H+ (R04543, EC 2.3.1.85, 1.1.1.-). Catalysed by fatty acid synthase, animal type: FASN; carbonyl reductase 4 / 3-oxoacyl-[acyl-carrier protein] reductase beta subunit: CBR4.
Step 27: (3R)-3-Hydroxypalmitoyl-[acyl-carrier protein] => trans-Hexadec-2-enoyl-[acp]. (3R)-3-Hydroxypalmitoyl-[acyl-carrier protein] <=> trans-Hexadec-2-enoyl-[acp] + H2O (R04544, EC 2.3.1.85). Catalysed by fatty acid synthase, animal type: FASN.
Step 28: trans-Hexadec-2-enoyl-[acp] => Hexadecanoyl-[acp]. Hexadecanoyl-[acp] + NADP+ <=> trans-Hexadec-2-enoyl-[acp] + NADPH + H+ (R04970, EC 2.3.1.85, 1.3.1.-). Catalysed by fatty acid synthase, animal type: FASN; mitochondrial enoyl-[acyl-carrier protein] reductase / trans-2-enoyl-CoA reductase: MECR.

[beta-Oxidation (module M00087, complete in this genome)]
Step 1: Palmitoyl-CoA => trans-Hexadec-2-enoyl-CoA. Palmitoyl-CoA + FAD <=> trans-Hexadec-2-enoyl-CoA + FADH2 (R01279, EC 1.3.3.6, 1.3.8.7, 1.3.8.8). Catalysed by acyl-CoA oxidase: ACOX3 (104331084), ACOX1 (104337272); acyl-CoA dehydrogenase: ACADM (104336850); long-chain-acyl-CoA dehydrogenase: ACADL (104338579).
Step 2: trans-Hexadec-2-enoyl-CoA <=> (S)-3-Hydroxyhexadecanoyl-CoA. (S)-3-Hydroxyhexadecanoyl-CoA <=> trans-Hexadec-2-enoyl-CoA + H2O (R04738, EC 4.2.1.17). Catalysed by enoyl-CoA hydratase / 3-hydroxyacyl-CoA dehydrogenase / 3,2-trans-enoyl-CoA isomerase: EHHADH (104335115); enoyl-CoA hydratase / long-chain 3-hydroxyacyl-CoA dehydrogenase: HADHA (104337467).
Step 3: (S)-3-Hydroxyhexadecanoyl-CoA <=> 3-Oxopalmitoyl-CoA. (S)-3-Hydroxyhexadecanoyl-CoA + NAD+ <=> 3-Oxopalmitoyl-CoA + NADH + H+ (R04737, EC 1.1.1.211, 1.1.1.35). Catalysed by 3-hydroxyacyl-CoA dehydrogenase: HADH (104327261); enoyl-CoA hydratase / 3-hydroxyacyl-CoA dehydrogenase / 3,2-trans-enoyl-CoA isomerase: EHHADH; enoyl-CoA hydratase / long-chain 3-hydroxyacyl-CoA dehydrogenase: HADHA.
Step 4: 3-Oxopalmitoyl-CoA <=> Tetradecanoyl-CoA + Acetyl-CoA. Tetradecanoyl-CoA + Acetyl-CoA <=> CoA + 3-Oxopalmitoyl-CoA (R03991, EC 2.3.1.16). Catalysed by acetyl-CoA acyltransferase 2: ACAA2 (104335613); acetyl-CoA acyltransferase: HADHB (104337459); acetyl-CoA acyltransferase 1: ACAA1 (104337185).
Step 5: Tetradecanoyl-CoA => trans-Tetradec-2-enoyl-CoA. Tetradecanoyl-CoA + FAD <=> trans-Tetradec-2-enoyl-CoA + FADH2 (R03990, EC 1.3.3.6, 1.3.8.7, 1.3.8.8). Catalysed by acyl-CoA oxidase: ACOX3, ACOX1; acyl-CoA dehydrogenase: ACADM; long-chain-acyl-CoA dehydrogenase: ACADL.
Step 6: trans-Tetradec-2-enoyl-CoA <=> (S)-3-Hydroxytetradecanoyl-CoA. (S)-3-Hydroxytetradecanoyl-CoA <=> trans-Tetradec-2-enoyl-CoA + H2O (R04740, EC 4.2.1.17). Catalysed by enoyl-CoA hydratase / 3-hydroxyacyl-CoA dehydrogenase / 3,2-trans-enoyl-CoA isomerase: EHHADH; enoyl-CoA hydratase / long-chain 3-hydroxyacyl-CoA dehydrogenase: HADHA.
Step 7: (S)-3-Hydroxytetradecanoyl-CoA <=> 3-Oxotetradecanoyl-CoA. (S)-3-Hydroxytetradecanoyl-CoA + NAD+ <=> 3-Oxotetradecanoyl-CoA + NADH (R04739, EC 1.1.1.211, 1.1.1.35). Catalysed by 3-hydroxyacyl-CoA dehydrogenase: HADH; enoyl-CoA hydratase / 3-hydroxyacyl-CoA dehydrogenase / 3,2-trans-enoyl-CoA isomerase: EHHADH; enoyl-CoA hydratase / long-chain 3-hydroxyacyl-CoA dehydrogenase: HADHA.
Step 8: 3-Oxotetradecanoyl-CoA <=> Lauroyl-CoA + Acetyl-CoA. Lauroyl-CoA + Acetyl-CoA <=> CoA + 3-Oxotetradecanoyl-CoA (R03858, EC 2.3.1.16). Catalysed by acetyl-CoA acyltransferase 2: ACAA2; acetyl-CoA acyltransferase: HADHB; acetyl-CoA acyltransferase 1: ACAA1.
Step 9: Lauroyl-CoA => 2-trans-Dodecenoyl-CoA. Lauroyl-CoA + FAD <=> 2-trans-Dodecenoyl-CoA + FADH2 (R03857, EC 1.3.3.6, 1.3.8.7, 1.3.8.8). Catalysed by acyl-CoA oxidase: ACOX3, ACOX1; acyl-CoA dehydrogenase: ACADM; long-chain-acyl-CoA dehydrogenase: ACADL.
Step 10: 2-trans-Dodecenoyl-CoA <=> (S)-3-Hydroxydodecanoyl-CoA. (S)-3-Hydroxydodecanoyl-CoA <=> 2-trans-Dodecenoyl-CoA + H2O (R04170, EC 4.2.1.17). Catalysed by enoyl-CoA hydratase / 3-hydroxyacyl-CoA dehydrogenase / 3,2-trans-enoyl-CoA isomerase: EHHADH; enoyl-CoA hydratase / long-chain 3-hydroxyacyl-CoA dehydrogenase: HADHA.
Step 11: (S)-3-Hydroxydodecanoyl-CoA <=> 3-Oxododecanoyl-CoA. (S)-3-Hydroxydodecanoyl-CoA + NAD+ <=> 3-Oxododecanoyl-CoA + NADH + H+ (R04741, EC 1.1.1.211, 1.1.1.35). Catalysed by 3-hydroxyacyl-CoA dehydrogenase: HADH; enoyl-CoA hydratase / 3-hydroxyacyl-CoA dehydrogenase / 3,2-trans-enoyl-CoA isomerase: EHHADH; enoyl-CoA hydratase / long-chain 3-hydroxyacyl-CoA dehydrogenase: HADHA.
Step 12: 3-Oxododecanoyl-CoA <=> Decanoyl-CoA + Acetyl-CoA. Decanoyl-CoA + Acetyl-CoA <=> CoA + 3-Oxododecanoyl-CoA (R04742, EC 2.3.1.16). Catalysed by acetyl-CoA acyltransferase 2: ACAA2; acetyl-CoA acyltransferase: HADHB; acetyl-CoA acyltransferase 1: ACAA1.
Step 13: Decanoyl-CoA => trans-Dec-2-enoyl-CoA. Decanoyl-CoA + FAD <=> trans-Dec-2-enoyl-CoA + FADH2 (R04754, EC 1.3.3.6, 1.3.8.7, 1.3.8.8). Catalysed by acyl-CoA oxidase: ACOX3, ACOX1; acyl-CoA dehydrogenase: ACADM; long-chain-acyl-CoA dehydrogenase: ACADL.
Step 14: trans-Dec-2-enoyl-CoA <=> (S)-Hydroxydecanoyl-CoA. (S)-Hydroxydecanoyl-CoA <=> trans-Dec-2-enoyl-CoA + H2O (R04744, EC 4.2.1.17). Catalysed by enoyl-CoA hydratase / 3-hydroxyacyl-CoA dehydrogenase / 3,2-trans-enoyl-CoA isomerase: EHHADH; enoyl-CoA hydratase / long-chain 3-hydroxyacyl-CoA dehydrogenase: HADHA.
Step 15: (S)-Hydroxydecanoyl-CoA <=> 3-Oxodecanoyl-CoA. (S)-Hydroxydecanoyl-CoA + NAD+ <=> 3-Oxodecanoyl-CoA + NADH + H+ (R04743, EC 1.1.1.211, 1.1.1.35). Catalysed by 3-hydroxyacyl-CoA dehydrogenase: HADH; enoyl-CoA hydratase / 3-hydroxyacyl-CoA dehydrogenase / 3,2-trans-enoyl-CoA isomerase: EHHADH; enoyl-CoA hydratase / long-chain 3-hydroxyacyl-CoA dehydrogenase: HADHA.
Step 16: 3-Oxodecanoyl-CoA <=> Octanoyl-CoA + Acetyl-CoA. Octanoyl-CoA + Acetyl-CoA <=> CoA + 3-Oxodecanoyl-CoA (R03778, EC 2.3.1.16). Catalysed by acetyl-CoA acyltransferase 2: ACAA2; acetyl-CoA acyltransferase: HADHB; acetyl-CoA acyltransferase 1: ACAA1.
Step 17: Octanoyl-CoA => trans-Oct-2-enoyl-CoA. Octanoyl-CoA + FAD <=> trans-Oct-2-enoyl-CoA + FADH2 (R03777, EC 1.3.3.6, 1.3.8.7, 1.3.8.8). Catalysed by acyl-CoA oxidase: ACOX3, ACOX1; acyl-CoA dehydrogenase: ACADM; long-chain-acyl-CoA dehydrogenase: ACADL.
Step 18: trans-Oct-2-enoyl-CoA <=> (S)-3-Hydroxyoctanoyl-CoA. (S)-3-Hydroxyoctanoyl-CoA <=> trans-Oct-2-enoyl-CoA + H2O (R04746, EC 4.2.1.17). Catalysed by enoyl-CoA hydratase / 3-hydroxyacyl-CoA dehydrogenase / 3,2-trans-enoyl-CoA isomerase: EHHADH; enoyl-CoA hydratase / long-chain 3-hydroxyacyl-CoA dehydrogenase: HADHA.
Step 19: (S)-3-Hydroxyoctanoyl-CoA <=> 3-Oxooctanoyl-CoA. (S)-3-Hydroxyoctanoyl-CoA + NAD+ <=> 3-Oxooctanoyl-CoA + NADH + H+ (R04745, EC 1.1.1.211, 1.1.1.35). Catalysed by 3-hydroxyacyl-CoA dehydrogenase: HADH; enoyl-CoA hydratase / 3-hydroxyacyl-CoA dehydrogenase / 3,2-trans-enoyl-CoA isomerase: EHHADH; enoyl-CoA hydratase / long-chain 3-hydroxyacyl-CoA dehydrogenase: HADHA.
Step 20: 3-Oxooctanoyl-CoA <=> Hexanoyl-CoA + Acetyl-CoA. Hexanoyl-CoA + Acetyl-CoA <=> CoA + 3-Oxooctanoyl-CoA (R04747, EC 2.3.1.16). Catalysed by acetyl-CoA acyltransferase 2: ACAA2; acetyl-CoA acyltransferase: HADHB; acetyl-CoA acyltransferase 1: ACAA1.
Step 21: Hexanoyl-CoA => trans-Hex-2-enoyl-CoA. Hexanoyl-CoA + FAD <=> trans-Hex-2-enoyl-CoA + FADH2 (R04751, EC 1.3.3.6, 1.3.8.1, 1.3.8.5, 1.3.8.7, 1.3.8.8). Catalysed by acyl-CoA oxidase: ACOX3, ACOX1; butyryl-CoA dehydrogenase: ACADS (104331440); acyl-CoA dehydrogenase: ACADM; long-chain-acyl-CoA dehydrogenase: ACADL; short-chain 2-methylacyl-CoA dehydrogenase: ACADSB (104339600).
Step 22: trans-Hex-2-enoyl-CoA <=> (S)-Hydroxyhexanoyl-CoA. (S)-Hydroxyhexanoyl-CoA <=> trans-Hex-2-enoyl-CoA + H2O (R04749, EC 4.2.1.17). Catalysed by enoyl-CoA hydratase / 3-hydroxyacyl-CoA dehydrogenase / 3,2-trans-enoyl-CoA isomerase: EHHADH; enoyl-CoA hydratase / long-chain 3-hydroxyacyl-CoA dehydrogenase: HADHA.
Step 23: (S)-Hydroxyhexanoyl-CoA <=> 3-Oxohexanoyl-CoA. (S)-Hydroxyhexanoyl-CoA + NAD+ <=> 3-Oxohexanoyl-CoA + NADH + H+ (R04748, EC 1.1.1.211, 1.1.1.35). Catalysed by 3-hydroxyacyl-CoA dehydrogenase: HADH; enoyl-CoA hydratase / 3-hydroxyacyl-CoA dehydrogenase / 3,2-trans-enoyl-CoA isomerase: EHHADH; enoyl-CoA hydratase / long-chain 3-hydroxyacyl-CoA dehydrogenase: HADHA.
Step 24: 3-Oxohexanoyl-CoA <=> Butanoyl-CoA + Acetyl-CoA. Acetyl-CoA + Butanoyl-CoA <=> CoA + 3-Oxohexanoyl-CoA (R01177, EC 2.3.1.16, 2.3.1.9). Catalysed by acetyl-CoA C-acetyltransferase: ACAT1 (104333069), ACAT2 (104334702); acetyl-CoA acyltransferase 2: ACAA2; acetyl-CoA acyltransferase: HADHB; acetyl-CoA acyltransferase 1: ACAA1.
